modelSCE_COL (edkerk/pcSecYeastSpecies): Transport (part 28 of 50)
Organism: Saccharomyces cerevisiae S288C
9744 reactions and 290 genes.
The model file names no subsystems; reactions are grouped by the subsystem or pathway that their identifiers have in BiGG, VMH, KEGG or MetaCyc, so a group may be only a fragment of its pathway.

reaction | equation | compartment | EC | gene rule | PMID
YIR037W_COPII_ERGL_sec_Ypt1p_Uso1p_bug1p_Bet3p_Bet5p_Trs20p_Trs23p_Trs31p_Trs33p_complex: YIR037W_DSB_COPII_common_ERGLA_Ypt1p_Uso1p_bug1p_Bet3p_Bet5p_Trs20p_Trs23p_Trs31p_Trs33p COPII fusion | H2O [cytoplasm] + GTP [cytoplasm] + YIR037W_DSB_COP_coated [cytoplasm] → H+ [cytoplasm] + phosphate [cytoplasm] + GDP [cytoplasm] + YIR037W_DSB [Golgi] | several | - | - | -
YIR037W_transportFromGolgiToOthercompartment: YIR037W DSB mature transportFromGolgiToOthercompartment | YIR037W_DSB_mature [Golgi] → YIR037W_folding [cytoplasm] | several | - | - | -
YIR038C_Post_translation_PSTA_sec_BIP_NEFS_complex | 6 H2O [cytoplasm] + 6 ATP [cytoplasm] + YIR038C_translocate_3 [cytoplasm] → 6 H+ [cytoplasm] + 6 phosphate [cytoplasm] + 6 ADP [cytoplasm] + YIR038C [endoplasmic reticulum] | several | - | - | -
YIR038C_ERADL_sec_Sbh1p_Sss1p_Ssh1p_Cdc48p_Ubx2p_Ufd1p_Npl4p_complex: YIR038C_Survaliancecplx formation of misfoled protein_Yos9p_Hrd1p_Hrd3p | 8 Ubiquitin_for_Transfer [cytoplasm] + YIR038C_misf_G5 [endoplasmic reticulum] → 8 Ubiquitin [cytoplasm] + YIR038C_misf_G6 [cytoplasm] | several | - | - | -
YIR038C_COPII_ERGL_sec_Sec13p_Sec31p_Sec16p_Sed4p_Sec5p_Sec17p_complex: YIR038C_COPII_common_ERGLA_Sec12p_Sar1p_Sec23p_Sec24p_Erv29p COPII formation | YIR038C_COP_coated [endoplasmic reticulum] → YIR038C_COP_coated [cytoplasm] | several | - | - | -
YIR038C_COPII_ERGL_sec_Ypt1p_Uso1p_bug1p_Bet3p_Bet5p_Trs20p_Trs23p_Trs31p_Trs33p_complex: YIR038C_COPII_common_ERGLA_Ypt1p_Uso1p_bug1p_Bet3p_Bet5p_Trs20p_Trs23p_Trs31p_Trs33p COPII fusion | H2O [cytoplasm] + GTP [cytoplasm] + YIR038C_COP_coated [cytoplasm] → H+ [cytoplasm] + phosphate [cytoplasm] + GDP [cytoplasm] + YIR038C [Golgi] | several | - | - | -
YIR038C_GLER_COPI_formation_sec_Arf1p_Gea1p_Gea2p_Rer1p_Erd2p_Cop1p_Sec26p_Sec27p_Sec21p_Ret2p_Sec28p_Ret3p_complex: YIR038C mature GLER COPI formation Arf1p Gea1p Gea2p Rer1p Erd2p Cop1p Sec26p Sec27p Sec21p Ret2p Sec28p Ret3p | 2 H2O [cytoplasm] + 2 GTP [cytoplasm] + YIR038C_mature [Golgi] → 2 H+ [cytoplasm] + 2 phosphate [cytoplasm] + 2 GDP [cytoplasm] + YIR038C_mature_COPI_G1 [cytoplasm] | several | - | - | -
YIR038C_GLER_COPI_uncoating_and_fission_sec_Rer1p_Ret2p_Cop1p_Sec27p_Sec21p_Bet1p_complex: YIR038C mature GLER COPI uncoating and fission Rer1p Ret2p Cop1p Sec27p Sec21p Bet1p | YIR038C_mature_COPI_G1 [cytoplasm] → YIR038C_mature [endoplasmic reticulum] | several | - | - | -
YIR038C_GLER3_Final_demand: YIR038C_mature_GLER3_final demand | YIR038C_mature [endoplasmic reticulum] → YIR038C_folding [endoplasmic reticulum membrane] | several | - | - | -
r_4199_fwd_complex_formation | YIR038C_folding [endoplasmic reticulum membrane] → r_4199_fwd_complex [cytoplasm] | several | - | - | -
r_4199_rvs_complex_formation | YIR038C_folding [endoplasmic reticulum membrane] → r_4199_rvs_complex [cytoplasm] | several | - | - | -
YJL003W_importing_m: Importing YJL003W into m | YJL003W_peptide [cytoplasm] → YJL003W_peptide [mitochondrion] | several | - | - | -
YJL003W_subunit_export_m: export YJL003W subunit from m | YJL003W_subunit [mitochondrion] → YJL003W_subunit [cytoplasm] | several | - | - | -
YJL026W_importing_n: Importing YJL026W into n | YJL026W_peptide [cytoplasm] → YJL026W_peptide [nucleus] | several | - | - | -
YJL026W_subunit_export_n: export YJL026W subunit from n | YJL026W_subunit [nucleus] → YJL026W_subunit [cytoplasm] | several | - | - | -
YJL045W_importing_m: Importing YJL045W into m | YJL045W_peptide [cytoplasm] → YJL045W_peptide [mitochondrion] | several | - | - | -
YJL045W_subunit_export_m: export YJL045W subunit from m | YJL045W_subunit [mitochondrion] → YJL045W_subunit [cytoplasm] | several | - | - | -
YJL046W_importing_m: Importing YJL046W into m | YJL046W_peptide [cytoplasm] → YJL046W_peptide [mitochondrion] | several | - | - | -
YJL046W_subunit_export_m: export YJL046W subunit from m | YJL046W_subunit [mitochondrion] → YJL046W_subunit [cytoplasm] | several | - | - | -
YJL062W_co_translation_TC_sec_SPC_complex: YJL062W Signal peptidase | H2O [cytoplasm] + YJL062W_translocate_3 [cytoplasm] → YJL062W [endoplasmic reticulum] + YJL062W_sp [endoplasmic reticulum] | several | - | - | -
YJL062W_export_sp_to_c: YJL062W_export sp to cytosol | YJL062W_sp [endoplasmic reticulum] → YJL062W_sp [cytoplasm] | several | - | - | -
YJL062W_GPIRII_sec_Bst1p_complex: YJL062W_GPI_removes the acyl chain from the inositol_Bst1p | YJL062W_GPI_G1 [endoplasmic reticulum] → palmitate [endoplasmic reticulum membrane] + YJL062W_GPI_G2 [endoplasmic reticulum] | several | - | - | -
YJL062W_ERADM_sec_Sbh1p_Sss1p_Ssh1p_Cdc48p_Ubx2p_Ufd1p_Npl4p_complex: YJL062W GPI G6 M9 ERADM sec Sbh1p Sss1p Ssh1p Cdc48p Ubx2p Ufd1p Npl4p complex | 8 Ubiquitin_for_Transfer [cytoplasm] + YJL062W_GPI_G6_M9_misf_G5 [endoplasmic reticulum] → 8 Ubiquitin [cytoplasm] + YJL062W_GPI_G6_M9_misf_G6 [cytoplasm] | several | - | - | -
YJL062W_ERAD7A_sec_Dsk2p_Rad23p_Png1p_Uba1p_complex: YJL062W GPI G6 M9 ERAD sec Dsk2p Rad23p Png1p Uba1p complex | YJL062W_GPI_G6_M9_misf_G6 [cytoplasm] → 8 N-acetyl-alpha-D-glucosamine 1-phosphate [cytoplasm] + 28 D-mannose [endoplasmic reticulum] + YJL062W_misfolding [cytoplasm] | several | - | - | -
YJL062W_COPII_ERGL_sec_Sec13p_Sec31p_Sec16p_Sed4p_Sec5p_Sec17p_complex: YJL062W_GPI_G6_M8_COPII_GPI_ERGLB_Sec13p_Sec31p_Sec16p_Sed4p_Sec5p_Sec17p COPII formation | YJL062W_GPI_G6_M8_GPI_G1_COP [endoplasmic reticulum] → YJL062W_GPI_G6_M8_GPI_G2_COP [cytoplasm] | several | - | - | -
YJL062W_COPII_ERGL_sec_Ypt1p_Uso1p_bug1p_Bet3p_Bet5p_Trs20p_Trs23p_Trs31p_Trs33p_complex: YJL062W_GPI_G6_M8_COPII_GPI_ERGLB_Ypt1p_Uso1p_bug1p_Bet3p_Bet5p_Trs20p_Trs23p_Trs31p_Trs33p COPII fusion | H2O [cytoplasm] + GTP [cytoplasm] + YJL062W_GPI_G6_M8_GPI_G2_COP [cytoplasm] → H+ [cytoplasm] + phosphate [cytoplasm] + GDP [cytoplasm] + YJL062W_GPI_G6_M8 [Golgi] | several | - | - | -
YJL062W_GLER_COPI_formation_sec_Arf1p_Gea1p_Gea2p_Rer1p_Erd2p_Cop1p_Sec26p_Sec27p_Sec21p_Ret2p_Sec28p_Ret3p_complex: YJL062W GPI G6 M8 GNG G4 mature GLER COPI formation Arf1p Gea1p Gea2p Rer1p Erd2p Cop1p Sec26p Sec27p Sec21p Ret2p Sec28p Ret3p | 2 H2O [cytoplasm] + 2 GTP [cytoplasm] + YJL062W_GPI_G6_M8_GNG_G4_mature [Golgi] → 2 H+ [cytoplasm] + 2 phosphate [cytoplasm] + 2 GDP [cytoplasm] + YJL062W_GPI_G6_M8_GNG_G4_mature_COPI_G1 [cytoplasm] | several | - | - | -
YJL062W_GLER_COPI_uncoating_and_fission_sec_Rer1p_Ret2p_Cop1p_Sec27p_Sec21p_Bet1p_complex: YJL062W GPI G6 M8 GNG G4 mature GLER COPI uncoating and fission Rer1p Ret2p Cop1p Sec27p Sec21p Bet1p | YJL062W_GPI_G6_M8_GNG_G4_mature_COPI_G1 [cytoplasm] → YJL062W_mature [endoplasmic reticulum] | several | - | - | -
YJL062W_GLER3_Final_demand: YJL062W_GPI_G6_M8_GNG_G4_mature_GLER3_final demand | YJL062W_mature [endoplasmic reticulum] → YJL062W_folding [endoplasmic reticulum membrane] | several | - | - | -
r_4710_1_complex_formation | YJL062W_folding [endoplasmic reticulum membrane] → r_4710_1_complex [cytoplasm] | several | - | - | -
YJL071W_importing_m: Importing YJL071W into m | YJL071W_peptide [cytoplasm] → YJL071W_peptide [mitochondrion] | several | - | - | -
YJL071W_subunit_export_m: export YJL071W subunit from m | YJL071W_subunit [mitochondrion] → YJL071W_subunit [cytoplasm] | several | - | - | -
YJL091C_Post_translation_PSTB_sec_Get1_Get2_complex | YJL091C_translocate_2 [cytoplasm] → YJL091C [endoplasmic reticulum] | several | - | - | -
YJL091C_GPIRII_sec_Bst1p_complex: YJL091C_GPI_removes the acyl chain from the inositol_Bst1p | YJL091C_GPI_G1 [endoplasmic reticulum] → palmitate [endoplasmic reticulum membrane] + YJL091C_GPI_G2 [endoplasmic reticulum] | several | - | - | -
YJL091C_ERADM_sec_Sbh1p_Sss1p_Ssh1p_Cdc48p_Ubx2p_Ufd1p_Npl4p_complex: YJL091C GPI G6 ERADM sec Sbh1p Sss1p Ssh1p Cdc48p Ubx2p Ufd1p Npl4p complex | 8 Ubiquitin_for_Transfer [cytoplasm] + YJL091C_GPI_G6_misf_G5 [endoplasmic reticulum] → 8 Ubiquitin [cytoplasm] + YJL091C_GPI_G6_misf_G6 [cytoplasm] | several | - | - | -
YJL091C_COPII_ERGL_sec_Sec13p_Sec31p_Sec16p_Sed4p_Sec5p_Sec17p_complex: YJL091C_GPI_G6_COPII_GPI_ERGLB_Sec13p_Sec31p_Sec16p_Sed4p_Sec5p_Sec17p COPII formation | YJL091C_GPI_G6_GPI_G1_COP [endoplasmic reticulum] → YJL091C_GPI_G6_GPI_G2_COP [cytoplasm] | several | - | - | -
YJL091C_COPII_ERGL_sec_Ypt1p_Uso1p_bug1p_Bet3p_Bet5p_Trs20p_Trs23p_Trs31p_Trs33p_complex: YJL091C_GPI_G6_COPII_GPI_ERGLB_Ypt1p_Uso1p_bug1p_Bet3p_Bet5p_Trs20p_Trs23p_Trs31p_Trs33p COPII fusion | H2O [cytoplasm] + GTP [cytoplasm] + YJL091C_GPI_G6_GPI_G2_COP [cytoplasm] → H+ [cytoplasm] + phosphate [cytoplasm] + GDP [cytoplasm] + YJL091C_GPI_G6 [Golgi] | several | - | - | -
YJL091C_GLER_COPI_formation_sec_Arf1p_Gea1p_Gea2p_Rer1p_Erd2p_Cop1p_Sec26p_Sec27p_Sec21p_Ret2p_Sec28p_Ret3p_complex: YJL091C GPI G6 mature GLER COPI formation Arf1p Gea1p Gea2p Rer1p Erd2p Cop1p Sec26p Sec27p Sec21p Ret2p Sec28p Ret3p | 2 H2O [cytoplasm] + 2 GTP [cytoplasm] + YJL091C_GPI_G6_mature [Golgi] → 2 H+ [cytoplasm] + 2 phosphate [cytoplasm] + 2 GDP [cytoplasm] + YJL091C_GPI_G6_mature_COPI_G1 [cytoplasm] | several | - | - | -
YJL091C_GLER_COPI_uncoating_and_fission_sec_Rer1p_Ret2p_Cop1p_Sec27p_Sec21p_Bet1p_complex: YJL091C GPI G6 mature GLER COPI uncoating and fission Rer1p Ret2p Cop1p Sec27p Sec21p Bet1p | YJL091C_GPI_G6_mature_COPI_G1 [cytoplasm] → YJL091C_mature [endoplasmic reticulum] | several | - | - | -
YJL091C_GLER3_Final_demand: YJL091C_GPI_G6_mature_GLER3_final demand | YJL091C_mature [endoplasmic reticulum] → YJL091C_folding [endoplasmic reticulum membrane] | several | - | - | -
r_0137_fwd_complex_formation | YJL091C_folding [endoplasmic reticulum membrane] → r_0137_fwd_complex [cytoplasm] | several | - | - | -
r_0137_rvs_complex_formation | YJL091C_folding [endoplasmic reticulum membrane] → r_0137_rvs_complex [cytoplasm] | several | - | - | -
YJL097W_co_translation_TC_sec_SPC_complex: YJL097W Signal peptidase | H2O [cytoplasm] + YJL097W_translocate_3 [cytoplasm] → YJL097W [endoplasmic reticulum] + YJL097W_sp [endoplasmic reticulum] | several | - | - | -
YJL097W_export_sp_to_c: YJL097W_export sp to cytosol | YJL097W_sp [endoplasmic reticulum] → YJL097W_sp [cytoplasm] | several | - | - | -
YJL097W_ERADM_sec_Sbh1p_Sss1p_Ssh1p_Cdc48p_Ubx2p_Ufd1p_Npl4p_complex | 8 Ubiquitin_for_Transfer [cytoplasm] + YJL097W_misf_G5 [endoplasmic reticulum] → 8 Ubiquitin [cytoplasm] + YJL097W_misf_G6 [cytoplasm] | several | - | - | -
YJL097W_COPII_ERGL_sec_Sec13p_Sec31p_Sec16p_Sed4p_Sec5p_Sec17p_complex: YJL097W_COPII_common_ERGLA_Sec12p_Sar1p_Sec23p_Sec24p_Erv29p COPII formation | YJL097W_COP_coated [endoplasmic reticulum] → YJL097W_COP_coated [cytoplasm] | several | - | - | -
YJL097W_COPII_ERGL_sec_Ypt1p_Uso1p_bug1p_Bet3p_Bet5p_Trs20p_Trs23p_Trs31p_Trs33p_complex: YJL097W_COPII_common_ERGLA_Ypt1p_Uso1p_bug1p_Bet3p_Bet5p_Trs20p_Trs23p_Trs31p_Trs33p COPII fusion | H2O [cytoplasm] + GTP [cytoplasm] + YJL097W_COP_coated [cytoplasm] → H+ [cytoplasm] + phosphate [cytoplasm] + GDP [cytoplasm] + YJL097W [Golgi] | several | - | - | -
YJL097W_GLER_COPI_formation_sec_Arf1p_Gea1p_Gea2p_Rer1p_Erd2p_Cop1p_Sec26p_Sec27p_Sec21p_Ret2p_Sec28p_Ret3p_complex: YJL097W mature GLER COPI formation Arf1p Gea1p Gea2p Rer1p Erd2p Cop1p Sec26p Sec27p Sec21p Ret2p Sec28p Ret3p | 2 H2O [cytoplasm] + 2 GTP [cytoplasm] + YJL097W_mature [Golgi] → 2 H+ [cytoplasm] + 2 phosphate [cytoplasm] + 2 GDP [cytoplasm] + YJL097W_mature_COPI_G1 [cytoplasm] | several | - | - | -
YJL097W_GLER_COPI_uncoating_and_fission_sec_Rer1p_Ret2p_Cop1p_Sec27p_Sec21p_Bet1p_complex: YJL097W mature GLER COPI uncoating and fission Rer1p Ret2p Cop1p Sec27p Sec21p Bet1p | YJL097W_mature_COPI_G1 [cytoplasm] → YJL097W_mature [endoplasmic reticulum] | several | - | - | -
YJL097W_GLER3_Final_demand: YJL097W_mature_GLER3_final demand | YJL097W_mature [endoplasmic reticulum] → YJL097W_folding [endoplasmic reticulum membrane] | several | - | - | -
r_2168_fwd_complex_formation | YJL097W_folding [endoplasmic reticulum membrane] → r_2168_fwd_complex [cytoplasm] | several | - | - | -
r_2168_rvs_complex_formation | YJL097W_folding [endoplasmic reticulum membrane] → r_2168_rvs_complex [cytoplasm] | several | - | - | -
r_2169_fwd_complex_formation | YJL097W_folding [endoplasmic reticulum membrane] → r_2169_fwd_complex [cytoplasm] | several | - | - | -
r_2169_rvs_complex_formation | YJL097W_folding [endoplasmic reticulum membrane] → r_2169_rvs_complex [cytoplasm] | several | - | - | -
r_2170_fwd_complex_formation | YJL097W_folding [endoplasmic reticulum membrane] → r_2170_fwd_complex [cytoplasm] | several | - | - | -
r_2170_rvs_complex_formation | YJL097W_folding [endoplasmic reticulum membrane] → r_2170_rvs_complex [cytoplasm] | several | - | - | -
r_2171_fwd_complex_formation | YJL097W_folding [endoplasmic reticulum membrane] → r_2171_fwd_complex [cytoplasm] | several | - | - | -
r_2171_rvs_complex_formation | YJL097W_folding [endoplasmic reticulum membrane] → r_2171_rvs_complex [cytoplasm] | several | - | - | -
r_2172_fwd_complex_formation | YJL097W_folding [endoplasmic reticulum membrane] → r_2172_fwd_complex [cytoplasm] | several | - | - | -
r_2172_rvs_complex_formation | YJL097W_folding [endoplasmic reticulum membrane] → r_2172_rvs_complex [cytoplasm] | several | - | - | -
r_2173_fwd_complex_formation | YJL097W_folding [endoplasmic reticulum membrane] → r_2173_fwd_complex [cytoplasm] | several | - | - | -
r_2173_rvs_complex_formation | YJL097W_folding [endoplasmic reticulum membrane] → r_2173_rvs_complex [cytoplasm] | several | - | - | -
r_2174_fwd_complex_formation | YJL097W_folding [endoplasmic reticulum membrane] → r_2174_fwd_complex [cytoplasm] | several | - | - | -
r_2174_rvs_complex_formation | YJL097W_folding [endoplasmic reticulum membrane] → r_2174_rvs_complex [cytoplasm] | several | - | - | -
YJL100W_Post_translation_PSTA_sec_BIP_NEFS_complex | 15 H2O [cytoplasm] + 15 ATP [cytoplasm] + YJL100W_translocate_3 [cytoplasm] → 15 H+ [cytoplasm] + 15 phosphate [cytoplasm] + 15 ADP [cytoplasm] + YJL100W [endoplasmic reticulum] | several | - | - | -
YJL100W_ERADL_sec_Sbh1p_Sss1p_Ssh1p_Cdc48p_Ubx2p_Ufd1p_Npl4p_complex: YJL100W_Survaliancecplx formation of misfoled protein_Yos9p_Hrd1p_Hrd3p | 8 Ubiquitin_for_Transfer [cytoplasm] + YJL100W_misf_G5 [endoplasmic reticulum] → 8 Ubiquitin [cytoplasm] + YJL100W_misf_G6 [cytoplasm] | several | - | - | -
YJL100W_COPII_ERGL_sec_Sec13p_Sec31p_Sec16p_Sed4p_Sec5p_Sec17p_complex: YJL100W_COPII_common_ERGLA_Sec12p_Sar1p_Sec23p_Sec24p_Erv29p COPII formation | YJL100W_COP_coated [endoplasmic reticulum] → YJL100W_COP_coated [cytoplasm] | several | - | - | -
YJL100W_COPII_ERGL_sec_Ypt1p_Uso1p_bug1p_Bet3p_Bet5p_Trs20p_Trs23p_Trs31p_Trs33p_complex: YJL100W_COPII_common_ERGLA_Ypt1p_Uso1p_bug1p_Bet3p_Bet5p_Trs20p_Trs23p_Trs31p_Trs33p COPII fusion | H2O [cytoplasm] + GTP [cytoplasm] + YJL100W_COP_coated [cytoplasm] → H+ [cytoplasm] + phosphate [cytoplasm] + GDP [cytoplasm] + YJL100W [Golgi] | several | - | - | -
YJL100W_LDSV_sec_Arf1p_Sec3p_Sec5p_Sec6p_Sec8p_Sec10p_Sec15p_Exo70p_Exo84p_Sec4p_Chc1p_Clc1p_complex: YJL100W mature LDSV Arf1p Sec3p Sec5p Sec6p Sec8p Sec10p Sec15p Exo70p Exo84p Sec4p Chc1p Clc1p | H2O [cytoplasm] + GTP [cytoplasm] + YJL100W_mature [Golgi] → H+ [cytoplasm] + phosphate [cytoplasm] + GDP [cytoplasm] + YJL100W_folding [cell envelope] | several | - | - | -
r_2820_1_complex_formation | YJL100W_folding [cell envelope] → r_2820_1_complex [cytoplasm] | several | - | - | -
r_2821_1_complex_formation | YJL100W_folding [cell envelope] → r_2821_1_complex [cytoplasm] | several | - | - | -
r_2822_1_complex_formation | YJL100W_folding [cell envelope] → r_2822_1_complex [cytoplasm] | several | - | - | -
r_2823_1_complex_formation | YJL100W_folding [cell envelope] → r_2823_1_complex [cytoplasm] | several | - | - | -
r_2824_1_complex_formation | YJL100W_folding [cell envelope] → r_2824_1_complex [cytoplasm] | several | - | - | -
r_2825_1_complex_formation | YJL100W_folding [cell envelope] → r_2825_1_complex [cytoplasm] | several | - | - | -
r_2826_1_complex_formation | YJL100W_folding [cell envelope] → r_2826_1_complex [cytoplasm] | several | - | - | -
r_2827_1_complex_formation | YJL100W_folding [cell envelope] → r_2827_1_complex [cytoplasm] | several | - | - | -
r_2828_complex_formation | YJL100W_folding [cell envelope] → r_2828_complex [cytoplasm] | several | - | - | -
r_2829_complex_formation | YJL100W_folding [cell envelope] → r_2829_complex [cytoplasm] | several | - | - | -
r_2830_complex_formation | YJL100W_folding [cell envelope] → r_2830_complex [cytoplasm] | several | - | - | -
r_2831_complex_formation | YJL100W_folding [cell envelope] → r_2831_complex [cytoplasm] | several | - | - | -
r_2832_complex_formation | YJL100W_folding [cell envelope] → r_2832_complex [cytoplasm] | several | - | - | -
r_2833_complex_formation | YJL100W_folding [cell envelope] → r_2833_complex [cytoplasm] | several | - | - | -
r_2834_complex_formation | YJL100W_folding [cell envelope] → r_2834_complex [cytoplasm] | several | - | - | -
r_2835_complex_formation | YJL100W_folding [cell envelope] → r_2835_complex [cytoplasm] | several | - | - | -
YJL129C_co_translation_TC_sec_SPC_complex: YJL129C Signal peptidase | H2O [cytoplasm] + YJL129C_translocate_3 [cytoplasm] → YJL129C [endoplasmic reticulum] + YJL129C_sp [endoplasmic reticulum] | several | - | - | -
YJL129C_export_sp_to_c: YJL129C_export sp to cytosol | YJL129C_sp [endoplasmic reticulum] → YJL129C_sp [cytoplasm] | several | - | - | -
YJL129C_ERADL_sec_Sbh1p_Sss1p_Ssh1p_Cdc48p_Ubx2p_Ufd1p_Npl4p_complex: YJL129C_M9_Survaliancecplx formation of misfoled protein_Yos9p_Hrd1p_Hrd3p | 8 Ubiquitin_for_Transfer [cytoplasm] + YJL129C_M9_misf_G5 [endoplasmic reticulum] → 8 Ubiquitin [cytoplasm] + YJL129C_M9_misf_G6 [cytoplasm] | several | - | - | -
YJL129C_ERAD7A_sec_Dsk2p_Rad23p_Png1p_Uba1p_complex: YJL129C M9 ERAD sec Dsk2p Rad23p Png1p Uba1p complex | YJL129C_M9_misf_G6 [cytoplasm] → 30 N-acetyl-alpha-D-glucosamine 1-phosphate [cytoplasm] + 105 D-mannose [endoplasmic reticulum] + YJL129C_misfolding [cytoplasm] | several | - | - | -
YJL129C_COPII_ERGL_sec_Sec13p_Sec31p_Sec16p_Sed4p_Sec5p_Sec17p_complex: YJL129C_M8_COPII_common_ERGLA_Sec12p_Sar1p_Sec23p_Sec24p_Erv29p COPII formation | YJL129C_M8_COP_coated [endoplasmic reticulum] → YJL129C_M8_COP_coated [cytoplasm] | several | - | - | -
YJL129C_COPII_ERGL_sec_Ypt1p_Uso1p_bug1p_Bet3p_Bet5p_Trs20p_Trs23p_Trs31p_Trs33p_complex: YJL129C_M8_COPII_common_ERGLA_Ypt1p_Uso1p_bug1p_Bet3p_Bet5p_Trs20p_Trs23p_Trs31p_Trs33p COPII fusion | H2O [cytoplasm] + GTP [cytoplasm] + YJL129C_M8_COP_coated [cytoplasm] → H+ [cytoplasm] + phosphate [cytoplasm] + GDP [cytoplasm] + YJL129C_M8 [Golgi] | several | - | - | -
YJL129C_LDSV_sec_Arf1p_Sec3p_Sec5p_Sec6p_Sec8p_Sec10p_Sec15p_Exo70p_Exo84p_Sec4p_Chc1p_Clc1p_complex: YJL129C M8 GNG G4 mature LDSV Arf1p Sec3p Sec5p Sec6p Sec8p Sec10p Sec15p Exo70p Exo84p Sec4p Chc1p Clc1p | H2O [cytoplasm] + GTP [cytoplasm] + YJL129C_M8_GNG_G4_mature [Golgi] → H+ [cytoplasm] + phosphate [cytoplasm] + GDP [cytoplasm] + YJL129C_folding [cell envelope] | several | - | - | -
r_1249_2_fwd_complex_formation | YJL129C_folding [cell envelope] → r_1249_2_fwd_complex [cytoplasm] | several | - | - | -
r_1249_2_rvs_complex_formation | YJL129C_folding [cell envelope] → r_1249_2_rvs_complex [cytoplasm] | several | - | - | -
YJL133W_importing_m: Importing YJL133W into m | YJL133W_peptide [cytoplasm] → YJL133W_peptide [mitochondrion] | several | - | - | -
YJL133W_subunit_export_m: export YJL133W subunit from m | YJL133W_subunit [mitochondrion] → YJL133W_subunit [cytoplasm] | several | - | - | -
YJL134W_Post_translation_PSTA_sec_BIP_NEFS_complex | 10 H2O [cytoplasm] + 10 ATP [cytoplasm] + YJL134W_translocate_3 [cytoplasm] → 10 H+ [cytoplasm] + 10 phosphate [cytoplasm] + 10 ADP [cytoplasm] + YJL134W [endoplasmic reticulum] | several | - | - | -
YJL134W_ERADM_sec_Sbh1p_Sss1p_Ssh1p_Cdc48p_Ubx2p_Ufd1p_Npl4p_complex | 8 Ubiquitin_for_Transfer [cytoplasm] + YJL134W_misf_G5 [endoplasmic reticulum] → 8 Ubiquitin [cytoplasm] + YJL134W_misf_G6 [cytoplasm] | several | - | - | -
YJL134W_COPII_ERGL_sec_Sec13p_Sec31p_Sec16p_Sed4p_Sec5p_Sec17p_complex: YJL134W_COPII_common_ERGLA_Sec12p_Sar1p_Sec23p_Sec24p_Erv29p COPII formation | YJL134W_COP_coated [endoplasmic reticulum] → YJL134W_COP_coated [cytoplasm] | several | - | - | -
YJL134W_COPII_ERGL_sec_Ypt1p_Uso1p_bug1p_Bet3p_Bet5p_Trs20p_Trs23p_Trs31p_Trs33p_complex: YJL134W_COPII_common_ERGLA_Ypt1p_Uso1p_bug1p_Bet3p_Bet5p_Trs20p_Trs23p_Trs31p_Trs33p COPII fusion | H2O [cytoplasm] + GTP [cytoplasm] + YJL134W_COP_coated [cytoplasm] → H+ [cytoplasm] + phosphate [cytoplasm] + GDP [cytoplasm] + YJL134W [Golgi] | several | - | - | -
YJL134W_GLER_COPI_formation_sec_Arf1p_Gea1p_Gea2p_Rer1p_Erd2p_Cop1p_Sec26p_Sec27p_Sec21p_Ret2p_Sec28p_Ret3p_complex: YJL134W mature GLER COPI formation Arf1p Gea1p Gea2p Rer1p Erd2p Cop1p Sec26p Sec27p Sec21p Ret2p Sec28p Ret3p | 2 H2O [cytoplasm] + 2 GTP [cytoplasm] + YJL134W_mature [Golgi] → 2 H+ [cytoplasm] + 2 phosphate [cytoplasm] + 2 GDP [cytoplasm] + YJL134W_mature_COPI_G1 [cytoplasm] | several | - | - | -
YJL134W_GLER_COPI_uncoating_and_fission_sec_Rer1p_Ret2p_Cop1p_Sec27p_Sec21p_Bet1p_complex: YJL134W mature GLER COPI uncoating and fission Rer1p Ret2p Cop1p Sec27p Sec21p Bet1p | YJL134W_mature_COPI_G1 [cytoplasm] → YJL134W_mature [endoplasmic reticulum] | several | - | - | -
YJL134W_GLER3_Final_demand: YJL134W_mature_GLER3_final demand | YJL134W_mature [endoplasmic reticulum] → YJL134W_folding [endoplasmic reticulum membrane] | several | - | - | -
r_1004_1_complex_formation | YJL134W_folding [endoplasmic reticulum membrane] → r_1004_1_complex [cytoplasm] | several | - | - | -
r_1005_1_complex_formation | YJL134W_folding [endoplasmic reticulum membrane] → r_1005_1_complex [cytoplasm] | several | - | - | -
YJL137C_Post_translation_PSTA_sec_BIP_NEFS_complex | 10 H2O [cytoplasm] + 10 ATP [cytoplasm] + YJL137C_translocate_3 [cytoplasm] → 10 H+ [cytoplasm] + 10 phosphate [cytoplasm] + 10 ADP [cytoplasm] + YJL137C [endoplasmic reticulum] | several | - | - | -
YJL137C_ERADL_sec_Sbh1p_Sss1p_Ssh1p_Cdc48p_Ubx2p_Ufd1p_Npl4p_complex: YJL137C_OG_M1_Survaliancecplx formation of misfoled protein_Yos9p_Hrd1p_Hrd3p | 8 Ubiquitin_for_Transfer [cytoplasm] + YJL137C_OG_M1_misf_G5 [endoplasmic reticulum] → 8 Ubiquitin [cytoplasm] + YJL137C_OG_M1_misf_G6 [cytoplasm] | several | - | - | -
YJL137C_ERAD7B_sec_Dsk2p_Rad23p_Png1p_Uba1p_complex: YJL137C OG M1 ERAD sec Dsk2p Rad23p Png1p Uba1p complex | YJL137C_OG_M1_misf_G6 [cytoplasm] → 3 D-mannose [endoplasmic reticulum] + YJL137C_misfolding [cytoplasm] | several | - | - | -
YJL137C_COPII_ERGL_sec_Sec13p_Sec31p_Sec16p_Sed4p_Sec5p_Sec17p_complex: YJL137C_OG_M1_COPII_common_ERGLA_Sec12p_Sar1p_Sec23p_Sec24p_Erv29p COPII formation | YJL137C_OG_M1_COP_coated [endoplasmic reticulum] → YJL137C_OG_M1_COP_coated [cytoplasm] | several | - | - | -
YJL137C_COPII_ERGL_sec_Ypt1p_Uso1p_bug1p_Bet3p_Bet5p_Trs20p_Trs23p_Trs31p_Trs33p_complex: YJL137C_OG_M1_COPII_common_ERGLA_Ypt1p_Uso1p_bug1p_Bet3p_Bet5p_Trs20p_Trs23p_Trs31p_Trs33p COPII fusion | H2O [cytoplasm] + GTP [cytoplasm] + YJL137C_OG_M1_COP_coated [cytoplasm] → H+ [cytoplasm] + phosphate [cytoplasm] + GDP [cytoplasm] + YJL137C_OG_M1 [Golgi] | several | - | - | -
YJL137C_transportFromGolgiToOthercompartment: YJL137C OG M1 GOG G2 mature transportFromGolgiToOthercompartment | YJL137C_OG_M1_GOG_G2_mature [Golgi] → YJL137C_folding [cytoplasm] | several | - | - | -
r_0510_3_complex_formation | YJL137C_folding [cytoplasm] + 4 YLR258W_folding [nucleus] → r_0510_3_complex [cytoplasm] | several | - | - | -
YJL139C_co_translation_TC_sec_SPC_complex: YJL139C Signal peptidase | H2O [cytoplasm] + YJL139C_translocate_3 [cytoplasm] → YJL139C [endoplasmic reticulum] + YJL139C_sp [endoplasmic reticulum] | several | - | - | -
YJL139C_export_sp_to_c: YJL139C_export sp to cytosol | YJL139C_sp [endoplasmic reticulum] → YJL139C_sp [cytoplasm] | several | - | - | -
YJL139C_ERADL_sec_Sbh1p_Sss1p_Ssh1p_Cdc48p_Ubx2p_Ufd1p_Npl4p_complex: YJL139C_M9_Survaliancecplx formation of misfoled protein_Yos9p_Hrd1p_Hrd3p | 8 Ubiquitin_for_Transfer [cytoplasm] + YJL139C_M9_misf_G5 [endoplasmic reticulum] → 8 Ubiquitin [cytoplasm] + YJL139C_M9_misf_G6 [cytoplasm] | several | - | - | -
YJL139C_ERAD7A_sec_Dsk2p_Rad23p_Png1p_Uba1p_complex: YJL139C M9 ERAD sec Dsk2p Rad23p Png1p Uba1p complex | YJL139C_M9_misf_G6 [cytoplasm] → 10 N-acetyl-alpha-D-glucosamine 1-phosphate [cytoplasm] + 35 D-mannose [endoplasmic reticulum] + YJL139C_misfolding [cytoplasm] | several | - | - | -
YJL139C_COPII_ERGL_sec_Sec13p_Sec31p_Sec16p_Sed4p_Sec5p_Sec17p_complex: YJL139C_M8_COPII_common_ERGLA_Sec12p_Sar1p_Sec23p_Sec24p_Erv29p COPII formation | YJL139C_M8_COP_coated [endoplasmic reticulum] → YJL139C_M8_COP_coated [cytoplasm] | several | - | - | -
YJL139C_COPII_ERGL_sec_Ypt1p_Uso1p_bug1p_Bet3p_Bet5p_Trs20p_Trs23p_Trs31p_Trs33p_complex: YJL139C_M8_COPII_common_ERGLA_Ypt1p_Uso1p_bug1p_Bet3p_Bet5p_Trs20p_Trs23p_Trs31p_Trs33p COPII fusion | H2O [cytoplasm] + GTP [cytoplasm] + YJL139C_M8_COP_coated [cytoplasm] → H+ [cytoplasm] + phosphate [cytoplasm] + GDP [cytoplasm] + YJL139C_M8 [Golgi] | several | - | - | -
YJL139C_transportFromGolgiToOthercompartment: YJL139C M8 GNG G4 mature transportFromGolgiToOthercompartment | YJL139C_M8_GNG_G4_mature [Golgi] → YJL139C_folding [Golgi membrane] | several | - | - | -
r_0192_4_complex_formation | YJL139C_folding [Golgi membrane] → r_0192_4_complex [cytoplasm] | several | - | - | -
YJL166W_importing_m: Importing YJL166W into m | YJL166W_peptide [cytoplasm] → YJL166W_peptide [mitochondrion] | several | - | - | -
YJL166W_subunit_export_m: export YJL166W subunit from m | YJL166W_subunit [mitochondrion] → YJL166W_subunit [cytoplasm] | several | - | - | -
YJL168C_importing_n: Importing YJL168C into n | YJL168C_peptide [cytoplasm] → YJL168C_peptide [nucleus] | several | - | - | -
YJL168C_subunit_export_n: export YJL168C subunit from n | YJL168C_subunit [nucleus] → YJL168C_subunit [cytoplasm] | several | - | - | -
YJL180C_importing_m: Importing YJL180C into m | YJL180C_peptide [cytoplasm] → YJL180C_peptide [mitochondrion] | several | - | - | -
YJL180C_subunit_export_m: export YJL180C subunit from m | YJL180C_subunit [mitochondrion] → YJL180C_subunit [cytoplasm] | several | - | - | -
YJL196C_Post_translation_PSTA_sec_BIP_NEFS_complex | 8 H2O [cytoplasm] + 8 ATP [cytoplasm] + YJL196C_translocate_3 [cytoplasm] → 8 H+ [cytoplasm] + 8 phosphate [cytoplasm] + 8 ADP [cytoplasm] + YJL196C [endoplasmic reticulum] | several | - | - | -
YJL196C_ERADM_sec_Sbh1p_Sss1p_Ssh1p_Cdc48p_Ubx2p_Ufd1p_Npl4p_complex | 8 Ubiquitin_for_Transfer [cytoplasm] + YJL196C_misf_G5 [endoplasmic reticulum] → 8 Ubiquitin [cytoplasm] + YJL196C_misf_G6 [cytoplasm] | several | - | - | -
YJL196C_COPII_ERGL_sec_Sec13p_Sec31p_Sec16p_Sed4p_Sec5p_Sec17p_complex: YJL196C_COPII_common_ERGLA_Sec12p_Sar1p_Sec23p_Sec24p_Erv29p COPII formation | YJL196C_COP_coated [endoplasmic reticulum] → YJL196C_COP_coated [cytoplasm] | several | - | - | -
YJL196C_COPII_ERGL_sec_Ypt1p_Uso1p_bug1p_Bet3p_Bet5p_Trs20p_Trs23p_Trs31p_Trs33p_complex: YJL196C_COPII_common_ERGLA_Ypt1p_Uso1p_bug1p_Bet3p_Bet5p_Trs20p_Trs23p_Trs31p_Trs33p COPII fusion | H2O [cytoplasm] + GTP [cytoplasm] + YJL196C_COP_coated [cytoplasm] → H+ [cytoplasm] + phosphate [cytoplasm] + GDP [cytoplasm] + YJL196C [Golgi] | several | - | - | -
YJL196C_GLER_COPI_formation_sec_Arf1p_Gea1p_Gea2p_Rer1p_Erd2p_Cop1p_Sec26p_Sec27p_Sec21p_Ret2p_Sec28p_Ret3p_complex: YJL196C mature GLER COPI formation Arf1p Gea1p Gea2p Rer1p Erd2p Cop1p Sec26p Sec27p Sec21p Ret2p Sec28p Ret3p | 2 H2O [cytoplasm] + 2 GTP [cytoplasm] + YJL196C_mature [Golgi] → 2 H+ [cytoplasm] + 2 phosphate [cytoplasm] + 2 GDP [cytoplasm] + YJL196C_mature_COPI_G1 [cytoplasm] | several | - | - | -
YJL196C_GLER_COPI_uncoating_and_fission_sec_Rer1p_Ret2p_Cop1p_Sec27p_Sec21p_Bet1p_complex: YJL196C mature GLER COPI uncoating and fission Rer1p Ret2p Cop1p Sec27p Sec21p Bet1p | YJL196C_mature_COPI_G1 [cytoplasm] → YJL196C_mature [endoplasmic reticulum] | several | - | - | -
YJL198W_Post_translation_PSTA_sec_BIP_NEFS_complex | 22 H2O [cytoplasm] + 22 ATP [cytoplasm] + YJL198W_translocate_3 [cytoplasm] → 22 H+ [cytoplasm] + 22 phosphate [cytoplasm] + 22 ADP [cytoplasm] + YJL198W [endoplasmic reticulum] | several | - | - | -
YJL198W_ERADL_sec_Sbh1p_Sss1p_Ssh1p_Cdc48p_Ubx2p_Ufd1p_Npl4p_complex: YJL198W_Survaliancecplx formation of misfoled protein_Yos9p_Hrd1p_Hrd3p | 8 Ubiquitin_for_Transfer [cytoplasm] + YJL198W_misf_G5 [endoplasmic reticulum] → 8 Ubiquitin [cytoplasm] + YJL198W_misf_G6 [cytoplasm] | several | - | - | -
YJL198W_COPII_ERGL_sec_Sec13p_Sec31p_Sec16p_Sed4p_Sec5p_Sec17p_complex: YJL198W_COPII_common_ERGLA_Sec12p_Sar1p_Sec23p_Sec24p_Erv29p COPII formation | YJL198W_COP_coated [endoplasmic reticulum] → YJL198W_COP_coated [cytoplasm] | several | - | - | -
YJL198W_COPII_ERGL_sec_Ypt1p_Uso1p_bug1p_Bet3p_Bet5p_Trs20p_Trs23p_Trs31p_Trs33p_complex: YJL198W_COPII_common_ERGLA_Ypt1p_Uso1p_bug1p_Bet3p_Bet5p_Trs20p_Trs23p_Trs31p_Trs33p COPII fusion | H2O [cytoplasm] + GTP [cytoplasm] + YJL198W_COP_coated [cytoplasm] → H+ [cytoplasm] + phosphate [cytoplasm] + GDP [cytoplasm] + YJL198W [Golgi] | several | - | - | -
YJL198W_LDSV_sec_Arf1p_Sec3p_Sec5p_Sec6p_Sec8p_Sec10p_Sec15p_Exo70p_Exo84p_Sec4p_Chc1p_Clc1p_complex: YJL198W mature LDSV Arf1p Sec3p Sec5p Sec6p Sec8p Sec10p Sec15p Exo70p Exo84p Sec4p Chc1p Clc1p | H2O [cytoplasm] + GTP [cytoplasm] + YJL198W_mature [Golgi] → H+ [cytoplasm] + phosphate [cytoplasm] + GDP [cytoplasm] + YJL198W_folding [cell envelope] | several | - | - | -
r_1244_3_fwd_complex_formation | YJL198W_folding [cell envelope] → r_1244_3_fwd_complex [cytoplasm] | several | - | - | -
r_1244_3_rvs_complex_formation | YJL198W_folding [cell envelope] → r_1244_3_rvs_complex [cytoplasm] | several | - | - | -
r_3605_2_fwd_complex_formation | YJL198W_folding [cell envelope] → r_3605_2_fwd_complex [cytoplasm] | several | - | - | -
r_3605_2_rvs_complex_formation | YJL198W_folding [cell envelope] → r_3605_2_rvs_complex [cytoplasm] | several | - | - | -
YJL200C_importing_m: Importing YJL200C into m | YJL200C_peptide [cytoplasm] → YJL200C_peptide [mitochondrion] | several | - | - | -
YJL200C_subunit_export_m: export YJL200C subunit from m | YJL200C_subunit [mitochondrion] → YJL200C_subunit [cytoplasm] | several | - | - | -
YJL212C_Post_translation_PSTA_sec_BIP_NEFS_complex | 20 H2O [cytoplasm] + 20 ATP [cytoplasm] + YJL212C_translocate_3 [cytoplasm] → 20 H+ [cytoplasm] + 20 phosphate [cytoplasm] + 20 ADP [cytoplasm] + YJL212C [endoplasmic reticulum] | several | - | - | -
YJL212C_ERADL_sec_Sbh1p_Sss1p_Ssh1p_Cdc48p_Ubx2p_Ufd1p_Npl4p_complex: YJL212C_M9_Survaliancecplx formation of misfoled protein_Yos9p_Hrd1p_Hrd3p | 8 Ubiquitin_for_Transfer [cytoplasm] + YJL212C_M9_misf_G5 [endoplasmic reticulum] → 8 Ubiquitin [cytoplasm] + YJL212C_M9_misf_G6 [cytoplasm] | several | - | - | -
YJL212C_ERAD7A_sec_Dsk2p_Rad23p_Png1p_Uba1p_complex: YJL212C M9 ERAD sec Dsk2p Rad23p Png1p Uba1p complex | YJL212C_M9_misf_G6 [cytoplasm] → 4 N-acetyl-alpha-D-glucosamine 1-phosphate [cytoplasm] + 14 D-mannose [endoplasmic reticulum] + YJL212C_misfolding [cytoplasm] | several | - | - | -
YJL212C_COPII_ERGL_sec_Sec13p_Sec31p_Sec16p_Sed4p_Sec5p_Sec17p_complex: YJL212C_M8_COPII_common_ERGLA_Sec12p_Sar1p_Sec23p_Sec24p_Erv29p COPII formation | YJL212C_M8_COP_coated [endoplasmic reticulum] → YJL212C_M8_COP_coated [cytoplasm] | several | - | - | -
YJL212C_COPII_ERGL_sec_Ypt1p_Uso1p_bug1p_Bet3p_Bet5p_Trs20p_Trs23p_Trs31p_Trs33p_complex: YJL212C_M8_COPII_common_ERGLA_Ypt1p_Uso1p_bug1p_Bet3p_Bet5p_Trs20p_Trs23p_Trs31p_Trs33p COPII fusion | H2O [cytoplasm] + GTP [cytoplasm] + YJL212C_M8_COP_coated [cytoplasm] → H+ [cytoplasm] + phosphate [cytoplasm] + GDP [cytoplasm] + YJL212C_M8 [Golgi] | several | - | - | -
YJL212C_LDSV_sec_Arf1p_Sec3p_Sec5p_Sec6p_Sec8p_Sec10p_Sec15p_Exo70p_Exo84p_Sec4p_Chc1p_Clc1p_complex: YJL212C M8 GNG G4 mature LDSV Arf1p Sec3p Sec5p Sec6p Sec8p Sec10p Sec15p Exo70p Exo84p Sec4p Chc1p Clc1p | H2O [cytoplasm] + GTP [cytoplasm] + YJL212C_M8_GNG_G4_mature [Golgi] → H+ [cytoplasm] + phosphate [cytoplasm] + GDP [cytoplasm] + YJL212C_folding [cell envelope] | several | - | - | -
r_1167_complex_formation | YJL212C_folding [cell envelope] → r_1167_complex [cytoplasm] | several | - | - | -
r_1990_complex_formation | YJL212C_folding [cell envelope] → r_1990_complex [cytoplasm] | several | - | - | -
YJL214W_Post_translation_PSTA_sec_BIP_NEFS_complex | 14 H2O [cytoplasm] + 14 ATP [cytoplasm] + YJL214W_translocate_3 [cytoplasm] → 14 H+ [cytoplasm] + 14 phosphate [cytoplasm] + 14 ADP [cytoplasm] + YJL214W [endoplasmic reticulum] | several | - | - | -
YJL214W_ERADL_sec_Sbh1p_Sss1p_Ssh1p_Cdc48p_Ubx2p_Ufd1p_Npl4p_complex: YJL214W_M9_Survaliancecplx formation of misfoled protein_Yos9p_Hrd1p_Hrd3p | 8 Ubiquitin_for_Transfer [cytoplasm] + YJL214W_M9_misf_G5 [endoplasmic reticulum] → 8 Ubiquitin [cytoplasm] + YJL214W_M9_misf_G6 [cytoplasm] | several | - | - | -
YJL214W_ERAD7A_sec_Dsk2p_Rad23p_Png1p_Uba1p_complex: YJL214W M9 ERAD sec Dsk2p Rad23p Png1p Uba1p complex | YJL214W_M9_misf_G6 [cytoplasm] → 6 N-acetyl-alpha-D-glucosamine 1-phosphate [cytoplasm] + 21 D-mannose [endoplasmic reticulum] + YJL214W_misfolding [cytoplasm] | several | - | - | -
YJL214W_COPII_ERGL_sec_Sec13p_Sec31p_Sec16p_Sed4p_Sec5p_Sec17p_complex: YJL214W_M8_COPII_common_ERGLA_Sec12p_Sar1p_Sec23p_Sec24p_Erv29p COPII formation | YJL214W_M8_COP_coated [endoplasmic reticulum] → YJL214W_M8_COP_coated [cytoplasm] | several | - | - | -
YJL214W_COPII_ERGL_sec_Ypt1p_Uso1p_bug1p_Bet3p_Bet5p_Trs20p_Trs23p_Trs31p_Trs33p_complex: YJL214W_M8_COPII_common_ERGLA_Ypt1p_Uso1p_bug1p_Bet3p_Bet5p_Trs20p_Trs23p_Trs31p_Trs33p COPII fusion | H2O [cytoplasm] + GTP [cytoplasm] + YJL214W_M8_COP_coated [cytoplasm] → H+ [cytoplasm] + phosphate [cytoplasm] + GDP [cytoplasm] + YJL214W_M8 [Golgi] | several | - | - | -
YJL214W_LDSV_sec_Arf1p_Sec3p_Sec5p_Sec6p_Sec8p_Sec10p_Sec15p_Exo70p_Exo84p_Sec4p_Chc1p_Clc1p_complex: YJL214W M8 GNG G4 mature LDSV Arf1p Sec3p Sec5p Sec6p Sec8p Sec10p Sec15p Exo70p Exo84p Sec4p Chc1p Clc1p | H2O [cytoplasm] + GTP [cytoplasm] + YJL214W_M8_GNG_G4_mature [Golgi] → H+ [cytoplasm] + phosphate [cytoplasm] + GDP [cytoplasm] + YJL214W_folding [cell envelope] | several | - | - | -
r_1134_10_complex_formation | YJL214W_folding [cell envelope] → r_1134_10_complex [cytoplasm] | several | - | - | -
r_1139_10_complex_formation | YJL214W_folding [cell envelope] → r_1139_10_complex [cytoplasm] | several | - | - | -
r_1166_12_complex_formation | YJL214W_folding [cell envelope] → r_1166_12_complex [cytoplasm] | several | - | - | -
r_1910_10_fwd_complex_formation | YJL214W_folding [cell envelope] → r_1910_10_fwd_complex [cytoplasm] | several | - | - | -
r_1910_10_rvs_complex_formation | YJL214W_folding [cell envelope] → r_1910_10_rvs_complex [cytoplasm] | several | - | - | -
r_4395_10_fwd_complex_formation | YJL214W_folding [cell envelope] → r_4395_10_fwd_complex [cytoplasm] | several | - | - | -
r_4395_10_rvs_complex_formation | YJL214W_folding [cell envelope] → r_4395_10_rvs_complex [cytoplasm] | several | - | - | -
YJL219W_Post_translation_PSTA_sec_BIP_NEFS_complex | 14 H2O [cytoplasm] + 14 ATP [cytoplasm] + YJL219W_translocate_3 [cytoplasm] → 14 H+ [cytoplasm] + 14 phosphate [cytoplasm] + 14 ADP [cytoplasm] + YJL219W [endoplasmic reticulum] | several | - | - | -
YJL219W_ERADL_sec_Sbh1p_Sss1p_Ssh1p_Cdc48p_Ubx2p_Ufd1p_Npl4p_complex: YJL219W_M9_Survaliancecplx formation of misfoled protein_Yos9p_Hrd1p_Hrd3p | 8 Ubiquitin_for_Transfer [cytoplasm] + YJL219W_M9_misf_G5 [endoplasmic reticulum] → 8 Ubiquitin [cytoplasm] + YJL219W_M9_misf_G6 [cytoplasm] | several | - | - | -
YJL219W_ERAD7A_sec_Dsk2p_Rad23p_Png1p_Uba1p_complex: YJL219W M9 ERAD sec Dsk2p Rad23p Png1p Uba1p complex | YJL219W_M9_misf_G6 [cytoplasm] → 4 N-acetyl-alpha-D-glucosamine 1-phosphate [cytoplasm] + 14 D-mannose [endoplasmic reticulum] + YJL219W_misfolding [cytoplasm] | several | - | - | -
YJL219W_COPII_ERGL_sec_Sec13p_Sec31p_Sec16p_Sed4p_Sec5p_Sec17p_complex: YJL219W_M8_COPII_common_ERGLA_Sec12p_Sar1p_Sec23p_Sec24p_Erv29p COPII formation | YJL219W_M8_COP_coated [endoplasmic reticulum] → YJL219W_M8_COP_coated [cytoplasm] | several | - | - | -
YJL219W_COPII_ERGL_sec_Ypt1p_Uso1p_bug1p_Bet3p_Bet5p_Trs20p_Trs23p_Trs31p_Trs33p_complex: YJL219W_M8_COPII_common_ERGLA_Ypt1p_Uso1p_bug1p_Bet3p_Bet5p_Trs20p_Trs23p_Trs31p_Trs33p COPII fusion | H2O [cytoplasm] + GTP [cytoplasm] + YJL219W_M8_COP_coated [cytoplasm] → H+ [cytoplasm] + phosphate [cytoplasm] + GDP [cytoplasm] + YJL219W_M8 [Golgi] | several | - | - | -
YJL219W_LDSV_sec_Arf1p_Sec3p_Sec5p_Sec6p_Sec8p_Sec10p_Sec15p_Exo70p_Exo84p_Sec4p_Chc1p_Clc1p_complex: YJL219W M8 GNG G4 mature LDSV Arf1p Sec3p Sec5p Sec6p Sec8p Sec10p Sec15p Exo70p Exo84p Sec4p Chc1p Clc1p | H2O [cytoplasm] + GTP [cytoplasm] + YJL219W_M8_GNG_G4_mature [Golgi] → H+ [cytoplasm] + phosphate [cytoplasm] + GDP [cytoplasm] + YJL219W_folding [cell envelope] | several | - | - | -
r_1134_11_complex_formation | YJL219W_folding [cell envelope] → r_1134_11_complex [cytoplasm] | several | - | - | -
r_1135_3_complex_formation | YJL219W_folding [cell envelope] → r_1135_3_complex [cytoplasm] | several | - | - | -
r_1139_11_complex_formation | YJL219W_folding [cell envelope] → r_1139_11_complex [cytoplasm] | several | - | - | -